# Thiamine metabolism - Helicobacter pylori PeCan4
KEGG pathway hpc00730
Organism: Helicobacter pylori PeCan4 (Prokaryotes > Bacteria > Campylobacterota > Helicobacter)
Genes are placed on KEGG's reference pathway by orthology. The organism may not use every step.
Class: Metabolism > Metabolism of cofactors and vitamins

[Thiamine salvage pathway, HMP/HET => TMP (module M00899, complete in this genome)]
(1) 5-(2-Hydroxyethyl)-4-methylthiazole => 4-Methyl-5-(2-phosphooxyethyl)thiazole. ATP + 5-(2-Hydroxyethyl)-4-methylthiazole <=> ADP + 4-Methyl-5-(2-phosphooxyethyl)thiazole (R04448, EC 2.7.1.50). Catalysed by hydroxyethylthiazole kinase: HPPC_04280.
(2) New starting compound: 4-Amino-5-hydroxymethyl-2-methylpyrimidine => 4-Amino-2-methyl-5-(phosphooxymethyl)pyrimidine. ATP + 4-Amino-5-hydroxymethyl-2-methylpyrimidine <=> ADP + 4-Amino-2-methyl-5-(phosphooxymethyl)pyrimidine (R03471, EC 2.7.1.49). Catalysed by hydroxymethylpyrimidine/phosphomethylpyrimidine kinase: HPPC_04275.
(3) 4-Amino-2-methyl-5-(phosphooxymethyl)pyrimidine => 4-Amino-5-hydroxymethyl-2-methylpyrimidine diphosphate. ATP + 4-Amino-2-methyl-5-(phosphooxymethyl)pyrimidine <=> ADP + 4-Amino-5-hydroxymethyl-2-methylpyrimidine diphosphate (R04509, EC 2.7.4.7). Catalysed by hydroxymethylpyrimidine/phosphomethylpyrimidine kinase: HPPC_04275.
(4) 4-Amino-5-hydroxymethyl-2-methylpyrimidine diphosphate + 4-Methyl-5-(2-phosphooxyethyl)thiazole => Thiamin monophosphate. 4-Amino-5-hydroxymethyl-2-methylpyrimidine diphosphate + 4-Methyl-5-(2-phosphooxyethyl)thiazole <=> Diphosphate + Thiamin monophosphate (R03223, EC 2.5.1.3). Catalysed by thiamine-phosphate pyrophosphorylase: thiE (HPPC_04270).

[Further reactions]
- 4-Amino-5-hydroxymethyl-2-methylpyrimidine diphosphate + 2-(2-Carboxy-4-methylthiazol-5-yl)ethyl phosphate => Thiamin monophosphate. 4-Amino-5-hydroxymethyl-2-methylpyrimidine diphosphate + 2-(2-Carboxy-4-methylthiazol-5-yl)ethyl phosphate <=> Thiamin monophosphate + Diphosphate + CO2 (R10712, EC 2.5.1.3). Catalysed by thiamine-phosphate pyrophosphorylase: thiE.
- Thiamine => Thiamin diphosphate. ATP + Thiamine <=> AMP + Thiamin diphosphate (R00619, EC 2.7.6.2). Catalysed by thiamine pyrophosphokinase: HPPC_06340.
- Thiamin diphosphate => Thiamin triphosphate. Thiamin diphosphate + ADP <=> Thiamin triphosphate + AMP (R11319, EC 2.7.4.3). Catalysed by adenylate kinase: adk (HPPC_03115).
- Thiamine => 4-Amino-5-hydroxymethyl-2-methylpyrimidine + 5-(2-Hydroxyethyl)-4-methylthiazole. Thiamine + H2O <=> 4-Amino-5-hydroxymethyl-2-methylpyrimidine + 5-(2-Hydroxyethyl)-4-methylthiazole + H+ (R02133, EC 3.5.99.2). Catalysed by thiaminase (transcriptional activator TenA): HPPC_06330.
- 4-Amino-5-aminomethyl-2-methylpyrimidine => 4-Amino-5-hydroxymethyl-2-methylpyrimidine. 4-Amino-5-aminomethyl-2-methylpyrimidine + H2O <=> 4-Amino-5-hydroxymethyl-2-methylpyrimidine + Ammonia (R09993, EC 3.5.99.2). Catalysed by thiaminase (transcriptional activator TenA): HPPC_06330.
- D-Glyceraldehyde 3-phosphate + Pyruvate => 1-Deoxy-D-xylulose 5-phosphate. Pyruvate + D-Glyceraldehyde 3-phosphate <=> 1-Deoxy-D-xylulose 5-phosphate + CO2 (R05636, EC 2.2.1.7). Catalysed by 1-deoxy-D-xylulose-5-phosphate synthase: HPPC_01775.
- [Enzyme]-cysteine + L-Cysteine => [Enzyme]-S-sulfanylcysteine. [Enzyme]-cysteine + L-Cysteine <=> [Enzyme]-S-sulfanylcysteine + L-Alanine (R07460, EC 2.8.1.7). Catalysed by cysteine desulfurase: HPPC_01105.

[Modules complete in this genome]
- Thiamine salvage pathway, HMP/HET => TMP (M00899)
